Cardiolipin Biosynthesis CL(i-13:0/i-21:0/18:2(9Z,11Z)/i-16:0) (SMP0059847, PW060791)

Organism: Homo sapiens
Category: Disease

Description
Cardiolipin (CL) is an important component of the inner mitochondrial membrane where it constitutes about 20% of the total lipid composition. It is essential for the optimal function of numerous enzymes that are involved in mitochondrial energy metabolism. (Wikipedia) Cardiolipin biosynthesis occurs mainly in the mitochondria, but there also exists an alternative synthesis route for CDP-diacylglycerol that takes place in the endoplasmic reticulum. This second route may supplement this pathway. All membrane-localized enzymes are coloured dark green in the image. First, dihydroxyacetone phosphate (or glycerone phosphate) from glycolysis is used by the cytosolic enzyme glycerol-3-phosphate dehydrogenase [NAD(+)] to synthesize sn-glycerol 3-phosphate. Second, the mitochondrial outer membrane enzyme glycerol-3-phosphate acyltransferase esterifies an acyl-group to the sn-1 position of sn-glycerol 3-phosphate to form 1-acyl-sn-glycerol 3-phosphate (lysophosphatidic acid or LPA). Third, the enzyme 1-acyl-sn-glycerol-3-phosphate acyltransferase converts LPA into phosphatidic acid (PA or 1,2-diacyl-sn-glycerol 3-phosphate) by esterifying an acyl-group to the sn-2 position of the glycerol backbone. PA is then transferred to the inner mitochondrial membrane to continue cardiolipin synthesis. Fourth, magnesium-dependent phosphatidate cytidylyltransferase catalyzes the conversion of PA into CDP-diacylglycerol. Fifth, CDP-diacylglycerol--glycerol-3-phosphate 3-phosphatidyltransferase synthesizes phosphatidylglycerophosphate (PGP). Sixth, phosphatidylglycerophosphatase and protein-tyrosine phosphatase dephosphorylates PGP to form phosphatidylglycerol (PG). Last, cardiolipin synthase catalyzes the synthesis of cardiolipin by transferring a phosphatidyl group from a second CDP-diacylglycerol to PG. It requires a divalent metal cation cofactor. Newly synthesized cardiolipins undergo remodeling, a process carried out by the enzyme tafazzin. A mutated tafazzin gene disrupts this post-synthetic remodeling and causes Barth syndrome (BTHS), an X-linked human disease (PMID: 16973164). BTHS patients seem to lack acyl specificity and consequently, many potential cardiolipin species can exist (PMID: 16226238).

Steps
1. NADH + Dihydroxyacetone phosphate + Hydrogen Ion => NAD + Glycerol 3-phosphate; enzyme: Glycerol-3-phosphate dehydrogenase [NAD(+)], cytoplasmic (GPD1)
2. Isotridecanoyl-CoA + Glycerol 3-phosphate => Coenzyme A + LPA(i-13:0/0:0); enzyme: Glycerol-3-phosphate acyltransferase 1, mitochondrial (GPAM)
3. LPA(i-13:0/0:0) + Isoheneicosanoyl-CoA => Coenzyme A + PA(i-13:0/i-21:0); enzyme: 1-acyl-sn-glycerol-3-phosphate acyltransferase epsilon (AGPAT5)
4. Cytidine triphosphate + PA(i-13:0/i-21:0) => CDP-DG(i-13:0/i-21:0) + Pyrophosphate; enzyme: Phosphatidate cytidylyltransferase 2 (CDS2); EC 2.7.7.41
5. CDP-DG(i-13:0/i-21:0) + Glycerol 3-phosphate => Cytidine monophosphate + PGP(i-13:0/i-21:0); enzyme: CDP-diacylglycerol--glycerol-3-phosphate 3-phosphatidyltransferase, mitochondrial (PGS1); EC 2.7.8.5
6. PGP(i-13:0/i-21:0) + Water => PG(i-13:0/i-21:0) + Phosphate; enzyme: Phosphatidylglycerophosphatase and protein-tyrosine phosphatase 1 (PTPMT1)
7. PG(i-13:0/i-21:0) + CDP-DG(18:2(9Z,11Z)/i-16:0) => Cytidine monophosphate + CL(i-13:0/i-21:0/18:2(9Z,11Z)/i-16:0); enzyme: Cardiolipin synthase (CRLS1)

Linked pathways
Glycolysis via Dihydroxyacetone phosphate

Proteins
Phosphatidate cytidylyltransferase 2 (CDS2, O95674); Cardiolipin synthase (CRLS1, Q9UJA2); CDP-diacylglycerol--glycerol-3-phosphate 3-phosphatidyltransferase, mitochondrial (PGS1, Q32NB8); Glycerol-3-phosphate acyltransferase 1, mitochondrial (GPAM, Q9HCL2); Glycerol-3-phosphate dehydrogenase [NAD(+)], cytoplasmic (GPD1, P21695); Phosphatidylglycerophosphatase and protein-tyrosine phosphatase 1 (PTPMT1, Q8WUK0); 1-acyl-sn-glycerol-3-phosphate acyltransferase epsilon (AGPAT5, Q9NUQ2)

Metabolites
CDP-DG(18:2(9Z,11Z)/i-16:0); CDP-DG(i-13:0/i-21:0); CL(i-13:0/i-21:0/18:2(9Z,11Z)/i-16:0); Coenzyme A; Cytidine monophosphate; Cytidine triphosphate; Dihydroxyacetone phosphate; Glycerol 3-phosphate; Hydrogen Ion; Isoheneicosanoyl-CoA; Isotridecanoyl-CoA; LPA(i-13:0/0:0); NAD; NADH; PA(i-13:0/i-21:0); PG(i-13:0/i-21:0); PGP(i-13:0/i-21:0); Phosphate; Pyrophosphate; Water

References
PMID 16678169, PMID 21173190, PMID 22409430, PMID 18238778, PMID 16460752, PMID 24549054, PMID 7772607, PMID 14702039, PMID 17974005